BiGGr 562_29139: Transport, Outer Membrane
Organism: Escherichia coli (genome 562.29139)
39 reactions and 20 genes.
The model file names no subsystems; reactions are grouped by the subsystem or pathway that their identifiers have in BiGG, VMH, KEGG or MetaCyc, so a group may be only a fragment of its pathway.

1. Guanine transport via diffusion (extracellular to periplasm)
   guanine [extracellular space] ⇌ guanine [periplasm]
   Genes: MJBMFKBN_04494

2. inosine transport via diffusion (extracellular to periplasm)
   inosine [extracellular space] ⇌ inosine [periplasm]
   Genes: MJBMFKBN_04494

3. maltoseMaltotriose transport via diffusion (extracellular to periplasm) irreversible
   maltose [extracellular space] → maltose [periplasm]
   Genes: MJBMFKBN_00511

4. deoxyuridine transport via diffusion (extracellular to periplasm)
   2'-deoxyuridine [extracellular space] ⇌ 2'-deoxyuridine [periplasm]
   Genes: MJBMFKBN_04494

5. aerobactin secretion (to extracellular)
   aerobactinate(3-) [periplasm] + hydron [periplasm] → aerobactinate(3-) [extracellular space] + hydron [cytosol]

6. uridine transport via diffusion (extracellular to periplasm)
   uridine [extracellular space] ⇌ uridine [periplasm]
   Genes: MJBMFKBN_04494

7. protoheme transport irreversible out via diffusion (periplasm to extracellular)
   ferroheme b(2-) [periplasm] → ferroheme b(2-) [extracellular space]

8. adenosine transport via diffusion (extracellular to periplasm)
   adenosine [extracellular space] ⇌ adenosine [periplasm]
   Genes: MJBMFKBN_04494

9. deoxyadenosine transport via diffusion (extracellular to periplasm)
   2'-deoxyadenosine [extracellular space] ⇌ 2'-deoxyadenosine [periplasm]
   Genes: MJBMFKBN_04494

10. deoxycytidine transport via diffusion (extracellular to periplasm)
   2'-deoxycytidine [extracellular space] ⇌ 2'-deoxycytidine [periplasm]
   Genes: MJBMFKBN_04494

11. N-acetylneuraminate transport via diffusion (extracellular to periplasm)
   N-acetyl-beta-neuraminate [extracellular space] ⇌ N-acetyl-beta-neuraminate [periplasm]
   Genes: MJBMFKBN_00170 or MJBMFKBN_03844 or MJBMFKBN_02472

12. copper transport out via proton antiport
   copper(1+) [cytosol] + hydron [extracellular space] → copper(1+) [extracellular space] + hydron [cytosol]
   Genes: MJBMFKBN_04366 and MJBMFKBN_04364 and MJBMFKBN_04365 and MJBMFKBN_04363

13. myo-inositol phosphate transport via diffusion (extracellular to periplasm)
   myo-inositol hexakisphosphate(12-) [extracellular space] → myo-inositol hexakisphosphate(12-) [periplasm]

14. Chloramphenicol transport via TolC system
   chloramphenicol [periplasm] + hydron [periplasm] → chloramphenicol [extracellular space] + hydron [cytosol]
   Genes: (MJBMFKBN_04443 and MJBMFKBN_01546 and MJBMFKBN_02235) or (MJBMFKBN_04443 and MJBMFKBN_01546 and MJBMFKBN_04444)

15. Minocycline transport via TolC system
   hydron [periplasm] + minocycline zwitterion [periplasm] → hydron [cytosol] + minocycline zwitterion [extracellular space]
   Genes: (MJBMFKBN_04443 and MJBMFKBN_01546 and MJBMFKBN_02235) or (MJBMFKBN_04443 and MJBMFKBN_01546 and MJBMFKBN_04444)

16. Doxorubicin transport via TolC system
   doxorubicin [periplasm] + hydron [periplasm] → doxorubicin [extracellular space] + hydron [cytosol]
   Genes: (MJBMFKBN_04443 and MJBMFKBN_01546 and MJBMFKBN_04444) or (MJBMFKBN_04443 and MJBMFKBN_01546 and MJBMFKBN_02235)

17. Tetracycline transport via TolC system
   hydron [periplasm] + tetracycline zwitterion [periplasm] → hydron [cytosol] + tetracycline zwitterion [extracellular space]
   Genes: (MJBMFKBN_04443 and MJBMFKBN_01546 and MJBMFKBN_02235) or (MJBMFKBN_04443 and MJBMFKBN_01546 and MJBMFKBN_04444)

18. Methane Transport(extracellular via diffusion)
   methane [extracellular space] ⇌ methane [periplasm]

19. 2-Deoxy-D-glucose transport via diffusion (extracellular)
   2-deoxy-D-glucopyranose [extracellular space] ⇌ 2-deoxy-D-glucopyranose [periplasm]
   Genes: MJBMFKBN_03304 or MJBMFKBN_04621 or MJBMFKBN_02472 or MJBMFKBN_03844

20. Cob(1)alamin transport via ton system (extermal)
   cob(I)alamin(1-) [extracellular space] + hydron [periplasm] → cob(I)alamin(1-) [periplasm] + hydron [cytosol]
   Genes: MJBMFKBN_03462 and MJBMFKBN_01587 and MJBMFKBN_01586 and MJBMFKBN_00590

21. Cobinamide transport via ton system (extermal)
   cobinamide [extracellular space] + hydron [periplasm] → cobinamide [periplasm] + hydron [cytosol]
   Genes: MJBMFKBN_03462 and MJBMFKBN_01587 and MJBMFKBN_01586 and MJBMFKBN_00590

22. Ai2 transport, outer membrane
   (2R,4S)-2-methyltetrahydrofuran-2,3,3,4-tetrol [extracellular space] ⇌ (2R,4S)-2-methyltetrahydrofuran-2,3,3,4-tetrol [periplasm]
   Genes: MJBMFKBN_02472 or MJBMFKBN_03844 or MJBMFKBN_04621 or MJBMFKBN_03304

23. cesium transport via diffusion
   caesium(1+) [extracellular space] ⇌ caesium(1+) [periplasm]
   Genes: MJBMFKBN_03844 or MJBMFKBN_02472 or MJBMFKBN_04621 or MJBMFKBN_03304

24. Adenosylcobalimin transport via ton system (extermal)
   cobamamide [extracellular space] + hydron [periplasm] → cobamamide [periplasm] + hydron [cytosol]
   Genes: MJBMFKBN_03462 and MJBMFKBN_01587 and MJBMFKBN_01586 and MJBMFKBN_00590

25. methylphosphonic acid transport via diffusion (extracellular to periplasm)
   methylphosphonate(1-) [extracellular space] ⇌ methylphosphonate(1-) [periplasm]
   Genes: MJBMFKBN_03844 or MJBMFKBN_04621 or MJBMFKBN_02472 or MJBMFKBN_03304

26. p-aminobenzoyl glutamate transport via diffusion (extracellular to periplasm)
   N-(4-aminobenzoyl)-L-glutamate [extracellular space] ⇌ N-(4-aminobenzoyl)-L-glutamate [periplasm]
   Genes: MJBMFKBN_04621 or MJBMFKBN_03304 or MJBMFKBN_02472 or MJBMFKBN_03844

27. Fatty acid (dodecanoate) transport via facilitated irreversible diffusion (extracellular to periplasm)
   dodecanoate [extracellular space] → dodecanoate [periplasm]
   Genes: GAP

28. Tetradecanoate transport via facilitated irreversible diffusion (extracellular to periplasm)
   tetradecanoate [extracellular space] → tetradecanoate [periplasm]
   Genes: GAP

29. Hexadecanoate transport via facilitated irreversible diffusion (extracellular to periplasm)
   hexadecanoate [extracellular space] → hexadecanoate [periplasm]
   Genes: GAP

30. Octadecanoate transport via facilitated irreversible diffusion (extracellular to periplasm)
   octadecanoate [extracellular space] → octadecanoate [periplasm]
   Genes: GAP

31. Octadecenoate (n-C18:1) transport via facilitated irreversible diffusion (extracellular to periplasm)
   oleate [extracellular space] → oleate [periplasm]
   Genes: GAP

32. Tetradecenoate transport via facilitated irreversible diffusion (extracellular to periplasm)
   myristoleate [extracellular space] → myristoleate [periplasm]
   Genes: GAP

33. Hexadecenoate transport via facilitated irreversible diffusion (extracellular to periplasm)
   palmitoleate [extracellular space] → palmitoleate [periplasm]
   Genes: GAP

34. 2,3-dihydroxypropane 1-sulfonate transport via diffusion
   3-sulfopropanediol(1-) [extracellular space] ⇌ 3-sulfopropanediol(1-) [periplasm]
   Genes: GAP

35. sulphoquinovose transport via diffusion
   6-sulfo-alpha-D-quinovose(1-) [extracellular space] ⇌ 6-sulfo-alpha-D-quinovose(1-) [periplasm]
   Genes: GAP

36. Novobiocin transport via TolC system
   hydron [periplasm] + novobiocin [periplasm] → hydron [cytosol] + novobiocin [extracellular space]
   Genes: (MJBMFKBN_04443 and MJBMFKBN_01546 and MJBMFKBN_02235) or (MJBMFKBN_04443 and MJBMFKBN_01546 and MJBMFKBN_04444)

37. Novobiocin transport via diffusion (extracellular to periplasm)
   novobiocin [extracellular space] ⇌ novobiocin [periplasm]
   Genes: none (spontaneous)

38. Rifampin transport via TolC system
   hydron [periplasm] + rifampicin [periplasm] → hydron [cytosol] + rifampicin [extracellular space]
   Genes: (MJBMFKBN_04443 and MJBMFKBN_01546 and MJBMFKBN_04444) or (MJBMFKBN_04443 and MJBMFKBN_01546 and MJBMFKBN_02235)

39. Rifampin transport via diffusion (extracellular to periplasm)
   rifampicin [extracellular space] ⇌ rifampicin [periplasm]
   Genes: none (spontaneous)

Genes: MJBMFKBN_04494, MJBMFKBN_00511, MJBMFKBN_00170, MJBMFKBN_03844, MJBMFKBN_02472, MJBMFKBN_04366, MJBMFKBN_04364, MJBMFKBN_04365, MJBMFKBN_04363, MJBMFKBN_04443, MJBMFKBN_01546, MJBMFKBN_02235, MJBMFKBN_04444, MJBMFKBN_03304, MJBMFKBN_04621, MJBMFKBN_03462, MJBMFKBN_01587, MJBMFKBN_01586, MJBMFKBN_00590, GAP